Cardiolipin Biosynthesis CL(10:0/10:0/23:1(11Z)/25:0) (SMP0002896, PW003694)

Organism: Saccharomyces cerevisiae
Category: Metabolite Pathway / Metabolic

Reactions and transport
1. Hydrogen Ion + Glycerone phosphate + NADPH => NADP + Glycerol 3-phosphate
2. (2E)-Hexadecenoyl-CoA + Glycerol 3-phosphate => Coenzyme A + 1-palmitoylglycerol 3-phosphate; enzyme: Glycerol-3-phosphate O-acyltransferase (GPT2, SCT1)
3. Palmityl-CoA + 1-palmitoylglycerol 3-phosphate => Coenzyme A + PA(10:0/10:0); enzyme: oleoyl-CoA: lysophosphatidate acyltransferase (LOA1, ALE1, TGL4, SLC1, TGL5)
4. Transport: PA(10:0/10:0) [Mitochondrial Outer Membrane] => PA(10:0/10:0) [Inner Membrane]; transporter: Ups1/Mdm35p heterodimer (UPS1, MDM35)
5. Transport: PA(10:0/10:0) [Endoplasmic Reticulum] => PA(10:0/10:0) [Mitochondrial Outer Membrane]; transporter: ERMES COMPLEX (MMM1, MDM12, MDM10, MDM34)
6. Cytidine triphosphate + Hydrogen Ion + PA(10:0/10:0) => CDP-DG(10:0/10:0) + Pyrophosphate; enzyme: Phosphatidate cytidylyltransferase (CDS1, TAM41); EC 2.7.7.41
7. CDP-DG(10:0/10:0) + Glycerol 3-phosphate => Cytidine monophosphate + PGP(10:0/10:0) + Hydrogen Ion; enzyme: CDP-diacylglycerol--glycerol-3-phosphate 3-phosphatidyltransferase (PGS1); EC 2.7.8.5
8. PGP(10:0/10:0) + Water => PG(10:0/10:0) + Phosphate; enzyme: Phosphatidylglycerophosphatase GEP4, mitochondrial (GEP4); EC 3.1.3.27
9. PG(10:0/10:0) + CDP-DG(23:1(11Z)/25:0) => Cytidine monophosphate + Hydrogen Ion + CL(10:0/10:0/23:1(11Z)/25:0); enzyme: Cardiolipin synthase (CMP-forming) (CRD1); EC 2.7.8.41
10. CL(10:0/10:0/23:1(11Z)/25:0) => CL(10:0/10:0/23:1(11Z)/25:0) (the change is not specified)
11. CL(10:0/10:0/23:1(11Z)/25:0) => 1-MLCL(0:0/16:0/16:0/16:0); enzyme: lipase Cldp1 (CENPK1137D_3078)
12. 1-MLCL(0:0/16:0/16:0/16:0) => 2-MLCL(16:0/16:0/16:0/0:0)
13. 2-MLCL(16:0/16:0/16:0/0:0) => 2-MLCL(16:0/16:0/16:0/0:0) (the change is not specified)
14. 2-MLCL(16:0/16:0/16:0/0:0) => CL(10:0/10:0/23:1(11Z)/25:0); enzyme: transacylase Taz1p (CENPK1137D_1833)

Proteins
Glycerol-3-phosphate O-acyltransferase 2 (GPT2, P36148); Glycerol-3-phosphate O-acyltransferase 1 (SCT1, P32784); acyl-CoA:lyso-phospholipid acyltransferase (ALE1, Q08548); Probable 1-acyl-sn-glycerol-3-phosphate acyltransferase (SLC1, P33333); Lipase 4 (TGL4, P36165); Lysophosphatidic acid:oleoyl-CoA acyltransferase 1 (LOA1, Q06508); Lipase 5 (TGL5, Q12043); CDP-diacylglycerol--glycerol-3-phosphate 3-phosphatidyltransferase (PGS1, P25578); Phosphatidate cytidylyltransferase, mitochondrial (TAM41, P53230); Phosphatidylglycerophosphatase GEP4, mitochondrial (GEP4, P38812); Protein UPS1, mitochondrial (UPS1, Q05776); Mitochondrial distribution and morphology protein 34 (MDM34, P53083); Phosphatidate cytidylyltransferase (CDS1, P38221); Mitochondrial distribution and morphology protein 35 (MDM35, O60200); Maintenance of mitochondrial morphology protein 1 (MMM1, P41800); Mitochondrial distribution and morphology protein 10 (MDM10, P18409); Mitochondrial distribution and morphology protein 12 (MDM12, Q92328); Cardiolipin synthase (CMP-forming) (CRD1, Q07560); lipase Cldp1 (CENPK1137D_3078, N1P9W4); transacylase Taz1p (CENPK1137D_1833, N1NWI7)

Metabolites
(2E)-Hexadecenoyl-CoA; 1-MLCL(0:0/16:0/16:0/16:0); 1-palmitoylglycerol 3-phosphate; 2-MLCL(16:0/16:0/16:0/0:0); CDP-DG(10:0/10:0); CDP-DG(23:1(11Z)/25:0); CL(10:0/10:0/23:1(11Z)/25:0); Coenzyme A; Cytidine monophosphate; Cytidine triphosphate; Glycerol 3-phosphate; Glycerone phosphate; Hydrogen Ion; NADP; NADPH; PA(10:0/10:0); PG(10:0/10:0); PGP(10:0/10:0); Palmityl-CoA; Phosphate; Pyrophosphate; Water

Description
The biosynthesis of cardiolipin (CL) begins in the endoplasmic reticulum. Glycerone phosphate interacts with an NADPH resulting in the release of NADP and glycerol 3-phosphate. Glycerol 3-phosphate reacts with glycerol-3-phosphate O-acyltransferase resulting in the release of 1-acyl-sn-glycerol 3-phosphate (lysophosphatidic acid or LysoPA). The resulting compound reacts with an acyl-CoA via lysophosphatidate acyltransferase, resulting in the release of a phosphatidic acid (PA or 1,2-diacyl-sn-glycerol 3-phosphate). Phosphatidic acid is transported to the mitochondrial outer membrane. Once in, it gets transported into the mitochondrial inner membrane. The phosphatidic acid reacts with cytidine triphosphate through a phosphatidate cytidyltransferase resulting in the release of a CDP-diacylglycerol (CDP-DG). The resulting compound reacts with a glycerol 3-phosphate through a CDP-diacylglycerol-glycerol-3-phosphate 3-phosphatidyltransferase resulting in the release of cytidine monophosphate and phosphatidylglycerophosphate (PGP). PGP reacts with phosphatidylglycerophosphatase GEP4 resulting in the release of phosphatidylglycerol (PG). PG reacts with a CDP-DG through a cardiolipin synthase resulting in the release of CL and cytidine monophosphate. Cardiolipin remodelling begins with the removal of an acyl chain to form 1-monolysocardiolipin (1-MLCL) via the lipase Cld1p. This is followed by the enzyme Taz1p transferring an acyl chain from a phospholipid (e.g. phosphatidylcholine) to reform cardiolipin.

References
PMID 8196651, PMID 7961476, PMID 15210723, PMID 7476212, PMID 8789261, PMID 9169874, PMID 11544256, PMID 8196765, PMID 24374639, PMID 7608137, PMID 1332308, PMID 8972579, PMID 8203164